Inositol phosphate metabolism - Streptococcus agalactiae ILRI005
KEGG pathway sagi00562
Organism: Streptococcus agalactiae ILRI005 (Prokaryotes > Bacteria > Bacilli > Streptococcus)
The steps and any description are KEGG's general ones. This genome's genes are matched to them by orthology.
Class: Metabolism > Carbohydrate metabolism

Reactions:
1D-myo-Inositol 3-phosphate => myo-Inositol. 1D-myo-Inositol 3-phosphate + H2O <=> myo-Inositol + Orthophosphate (R01187, EC 3.1.3.25). Catalysed by myo-inositol-1(or 4)-monophosphatase: MSA_11150.
Inositol 1-phosphate => myo-Inositol. Inositol 1-phosphate + H2O <=> myo-Inositol + Orthophosphate (R01185, EC 3.1.3.25). Catalysed by myo-inositol-1(or 4)-monophosphatase: MSA_11150.
Glycerone phosphate => D-Glyceraldehyde 3-phosphate. D-Glyceraldehyde 3-phosphate <=> Glycerone phosphate (R01015, EC 5.3.1.1). Catalysed by triosephosphate isomerase (TIM): MSA_9070.
myo-Inositol 4-phosphate => myo-Inositol. myo-Inositol 4-phosphate + H2O <=> myo-Inositol + Orthophosphate (R01186, EC 3.1.3.25). Catalysed by myo-inositol-1(or 4)-monophosphatase: MSA_11150.
scyllo-Inositol <=> 2,4,6/3,5-Pentahydroxycyclohexanone. scyllo-Inositol + NADP+ <=> 2,4,6/3,5-Pentahydroxycyclohexanone + NADPH + H+ (R09954, EC 1.1.1.-). Catalysed by scyllo-inositol 2-dehydrogenase (NADP+): MSA_16600.
